Phenylalanine, tyrosine and tryptophan biosynthesis - Francisella tularensis subsp. tularensis FSC198
KEGG pathway ftf00400
Organism: Francisella tularensis subsp. tularensis FSC198 (Prokaryotes > Bacteria > other Gammaproteobacteria > Francisella)
Genes are placed on KEGG's reference pathway by orthology. The organism may not use every step.
Class: Metabolism > Amino acid metabolism

Shikimate pathway, phosphoenolpyruvate + erythrose-4P => chorismate (module M00022, complete in this genome)
(1) Phosphoenolpyruvate + D-Erythrose 4-phosphate => 2-Dehydro-3-deoxy-D-arabino-heptonate 7-phosphate. Phosphoenolpyruvate + D-Erythrose 4-phosphate + H2O <=> 2-Dehydro-3-deoxy-D-arabino-heptonate 7-phosphate + Orthophosphate (R01826, EC 2.5.1.54). Catalysed by 3-deoxy-7-phosphoheptulonate synthase: aroG (FTF0963c).
(2) 2-Dehydro-3-deoxy-D-arabino-heptonate 7-phosphate => 3-Dehydroquinate. 2-Dehydro-3-deoxy-D-arabino-heptonate 7-phosphate <=> 3-Dehydroquinate + Orthophosphate (R03083, EC 4.2.3.4). Catalysed by 3-dehydroquinate synthase: aroB (FTF1154c).
(3) 3-Dehydroquinate <=> 3-Dehydroshikimate. 3-Dehydroquinate <=> 3-Dehydroshikimate + H2O (R03084, EC 4.2.1.10). Catalysed by 3-dehydroquinate dehydratase II: aroD (FTF0471).
(4) 3-Dehydroshikimate <=> Shikimate. Shikimate + NADP+ <=> 3-Dehydroshikimate + NADPH + H+ (R02413, EC 1.1.1.25). Catalysed by shikimate dehydrogenase: aroE1 (FTF0238).
(5) Shikimate => Shikimate 3-phosphate. ATP + Shikimate <=> ADP + Shikimate 3-phosphate (R02412, EC 2.7.1.71). Catalysed by shikimate kinase: aroK (FTF1155c).
(6) Shikimate 3-phosphate <=> 5-O-(1-Carboxyvinyl)-3-phosphoshikimate. Phosphoenolpyruvate + Shikimate 3-phosphate <=> Orthophosphate + 5-O-(1-Carboxyvinyl)-3-phosphoshikimate (R03460, EC 2.5.1.19). Catalysed by 3-phosphoshikimate 1-carboxyvinyltransferase: aroA (FTF0588).
(7) 5-O-(1-Carboxyvinyl)-3-phosphoshikimate => Chorismate. 5-O-(1-Carboxyvinyl)-3-phosphoshikimate <=> Chorismate + Orthophosphate (R01714, EC 4.2.3.5). Catalysed by chorismate synthase: aroC (FTF0876c).

Tryptophan biosynthesis, chorismate => tryptophan (module M00023, partly present)
(1) Chorismate => Anthranilate. Chorismate + Ammonia <=> Anthranilate + Pyruvate + H2O (R00985, EC 4.1.3.27). Catalysed by anthranilate synthase component I: trpE (FTF1802c); anthranilate synthase component II: trpG1 (FTF0946). Alternatively: Chorismate + L-Glutamine <=> Anthranilate + Pyruvate + L-Glutamate (R00986, EC 4.1.3.27). Catalysed by anthranilate synthase component I: trpE; anthranilate synthase component II: trpG1.
(2) Anthranilate <=> N-(5-Phospho-D-ribosyl)anthranilate. Reaction R01073. No gene is listed for this step.
(3) N-(5-Phospho-D-ribosyl)anthranilate <=> 1-(2-Carboxyphenylamino)-1-deoxy-D-ribulose 5-phosphate (R03509, EC 5.3.1.24). Catalysed by indole-3-glycerol phosphate synthase / phosphoribosylanthranilate isomerase: trpC (FTF1795c).
(4) 1-(2-Carboxyphenylamino)-1-deoxy-D-ribulose 5-phosphate <=> Indoleglycerol phosphate. 1-(2-Carboxyphenylamino)-1-deoxy-D-ribulose 5-phosphate <=> Indoleglycerol phosphate + CO2 + H2O (R03508, EC 4.1.1.48). Catalysed by indole-3-glycerol phosphate synthase / phosphoribosylanthranilate isomerase: trpC.
(5) Indoleglycerol phosphate <=> L-Tryptophan. L-Serine + Indoleglycerol phosphate <=> L-Tryptophan + D-Glyceraldehyde 3-phosphate + H2O (R02722, EC 4.2.1.20). Catalysed by tryptophan synthase alpha chain: trpA (FTF1772c); tryptophan synthase beta chain: trpB (FTF1773c).

Phenylalanine biosynthesis, chorismate => phenylpyruvate => phenylalanine (module M00024, partly present)
(1) Chorismate <=> Prephenate (R01715, EC 5.4.99.5). Catalysed by chorismate mutase: aroQ (FTF0834).
(2) Prephenate => Phenylpyruvate. Prephenate <=> Phenylpyruvate + H2O + CO2 (R01373, EC 4.2.1.51). Catalysed by prephenate dehydratase: pheA (FTF0575).
(3) Phenylpyruvate <=> L-Phenylalanine. L-Phenylalanine + 2-Oxoglutarate <=> Phenylpyruvate + L-Glutamate (R00694, EC 2.6.1.1). Catalysed by aspartate aminotransferase: aspC2 (FTF1165c), aspC1 (FTF0884c).

Further reactions
* 3-(4-Hydroxyphenyl)pyruvate <=> L-Tyrosine. L-Tyrosine + 2-Oxoglutarate <=> 3-(4-Hydroxyphenyl)pyruvate + L-Glutamate (R00734, EC 2.6.1.1). Catalysed by aspartate aminotransferase: aspC2, aspC1.
* L-Arogenate => L-Phenylalanine. L-Arogenate <=> L-Phenylalanine + H2O + CO2 (R00691, EC 4.2.1.51). Catalysed by prephenate dehydratase: pheA.
* Indoleglycerol phosphate <=> Indole. Indoleglycerol phosphate <=> Indole + D-Glyceraldehyde 3-phosphate (R02340, EC 4.2.1.20). Catalysed by tryptophan synthase alpha chain: trpA; tryptophan synthase beta chain: trpB.
* Indole => L-Tryptophan. L-Serine + Indole <=> L-Tryptophan + H2O (R00674, EC 4.2.1.20). Catalysed by tryptophan synthase alpha chain: trpA; tryptophan synthase beta chain: trpB.

Modules complete in this genome
* Shikimate pathway, phosphoenolpyruvate + erythrose-4P => chorismate (M00022)
